Fatty Acid Degradation in Veillonella dispar
Subsystem of 39778.224 (emmamglass/PATHGENN), a genome-scale metabolic model of Veillonella dispar. It holds 8 reactions and 6 genes.
The model file names no subsystems; reactions are grouped by the subsystem or pathway that their identifiers have in BiGG, VMH, KEGG or MetaCyc, so a group may be only a fragment of its pathway.
Gene identifiers with a prefix, such as vdn:NCTC11831_01287, appear to be sequence matches in KEGG and can belong to other species.

1. Acetyl-Coa C-Acyltransferase, Putative / 3-Ketoacyl-Coa Thiolase, Putative (rxn31210_c), EC 2.3.1.9
   2 Acetyl-CoA <-> Acetoacetyl-CoA + CoA  (cytosol)
   Genes: vdn:NCTC11831_01287

2. Butanoyl-CoA:oxygen 2-oxidoreductase (rxn31412_c), EC 1.3.3.6, 1.3.8.1, 1.3.99.-
   FAD + Butyryl-CoA <-> Crotonyl-CoA + FADH2  (cytosol)
   Genes: ctc:CTC_01387 or dalk:DSCA_58830

3. Probable Enoyl-Coa Hydratase/Isomerase (rxn34630_c), EC 4.2.1.-, 4.2.1.17, 4.2.1.55
   Crotonyl-CoA + H2O <-> (S)-3-Hydroxybutyryl-CoA  (cytosol)
   Genes: pir:VN12_13235

4. Lauroyl-CoA:(acceptor) 2,3-oxidoreductase (rxn31441_c), EC 1.3.3.6, 1.3.99.-, 1.3.99.13
   (2E)-Dodecenoyl-CoA + FADH2 -> Lauroyl-CoA + FAD  (cytosol)
   Genes: dalk:DSCA_58830

5. Octanoyl-CoA:oxygen 2-oxidoreductase (rxn31439_c), EC 1.3.3.6, 1.3.99.-, 1.3.99.13
   (2E)-Octenoyl-CoA + FADH2 -> Octanoyl-CoA + FAD  (cytosol)
   Genes: dalk:DSCA_58830

6. Decanoyl-CoA:(acceptor) 2,3-oxidoreductase (rxn31451_c), EC 1.3.3.6, 1.3.99.-, 1.3.99.13
   (2E)-Decenoyl-CoA + FADH2 -> Decanoyl-CoA + FAD  (cytosol)
   Genes: dalk:DSCA_58830

7. primary_alcohol:NAD+ oxidoreductase (rxn05871_c), EC 1.1.1.1, 1.1.1.71
   1-Alcohol + NAD <-> NADH + H+ + RCHO  (cytosol)
   Genes: toc:Toce_0214

8. Aldehyde:NAD+ oxidoreductase (rxn15053_c), EC 1.2.1.3, 1.2.1.5
   H2O + NAD + RCHO <-> Fatty acid + NADH + 2 H+  (cytosol)
   Genes: vdn:NCTC11831_01493